Tyrosine metabolism in Homo sapiens
Subsystem of matlab (sysbiolux/ISB705MetabolicNetworkModeling), a genome-scale metabolic model of Homo sapiens. It holds 93 reactions and 54 genes.

- Oxygen + H+ + NADPH → Hydrogen Peroxide + NADP+ in the cytosol. Hydrogen Peroxide Synthesis (NADPH Dependent) (EC 1.6.3.1), encoded by DUOX1 or DUOX2 or DUOX1. PMID 15677770, 15972824. SAB lumped reaction--first O2 goes to superoxide radical, then dismutes to H2O2
- Oxygen + 5,6,7,8-Tetrahydrobiopterin + L-Tyrosine → L-Dopa + 4A-Hydroxytetrahydrobiopterin in the cytosol. Tyrosine 3-Monooxygenase (EC 1.14.16.2), encoded by TH or TH or TH. PMID 10727395, 9920892. SAB  unlumped form based on PMID 10727395
- H+ + L-Dopa → CO2 + Dopamine in the cytosol. 3-Hydroxy-L-Tyrosine Carboxy-Lyase (EC 4.1.1.28), encoded by DDC.
- H2O + Oxygen + Dopamine → Hydrogen Peroxide + Ammonium + 3,4-Dihydroxyphenylacetaldehyde in the cytosol. 4- (2-Aminoethyl)-1, 2-Benzenediol:Oxygen Oxidoreductase (Deaminating) (Flavin-Containing) (EC 1.4.3.6), encoded by MAOB or AOC3 or AOC1 or AOC2 or AOC2 or MAOA. PMID 15035803, 8920635, 9653080.
- H2O + NAD+ + 3,4-Dihydroxyphenylacetaldehyde → 2 H+ + NADH + (3,4-Dihydroxyphenyl)Acetate in the cytosol. 3, 4-Dihydroxyphenylacetaldehyde:NAD+ Oxidoreductase (EC 1.2.1.5), encoded by ALDH3A1 or ALDH3B2 or ALDH1A3 or ALDH3B1. PMID 11306106, 2071588.
- (3,4-Dihydroxyphenyl)Acetate + S-Adenosyl-L-Methionine → H+ + S-Adenosyl-L-Homocysteine + Homovanillate in the cytosol. 3, 4-Dihydroxyphenylacetate:Amet O-Methyltransferase (EC 2.1.1.6), encoded by COMT or COMT. PMID 1847521.
- H2O + NAD+ + (4-Hydroxy-3-Methoxyphenyl)Acetaldehyde ⇌ 2 H+ + NADH + Homovanillate in the cytosol. 3-Methoxy-4-Hydroxyphenylacetaldehyde:NAD+ Oxidoreductase (EC 1.2.1.5), encoded by ALDH3A1 or ALDH3B1 or ALDH3B2 or ALDH1A3. PMID 6422947, 9732974.
- H2O + NADP+ + 3,4-Dihydroxyphenylacetaldehyde ⇌ 2 H+ + NADPH + (3,4-Dihydroxyphenyl)Acetate in the cytosol. 3, 4-Dihydroxyphenylacetaldehyde:NADP+ Oxidoreductase (EC 1.2.1.5), encoded by ALDH3B2 or ALDH3B1 or ALDH3A1. PMID 11306106, 2071588.
- H+ + NADPH + 3,4-Dihydroxyphenylacetaldehyde → NADP+ + 3,4-Dihydroxyphenylethanol in the cytosol. 3, 4-Dihydroxyphenylethanol:NADP+ Reductase (EC 1.1.1.2), encoded by AKR1A1. PMID 10797558. 3,4-Dihydroxyphenylacetaldehyde (DOPAL) is oxidized to 3,4-dihydroxyphenylethanol by aldehyde or aldose reductase.
- Oxygen + H+ + Dopamine + L-Ascorbate → H2O + Norepinephrine + Dehydroascorbide in the cytosol. Dopamine Beta-Monooxygenase (EC 1.14.17.1), encoded by MOXD1 or DBH.
- H2O + Oxygen + Norepinephrine → Hydrogen Peroxide + Ammonium + 3,4-Dihydroxymandelaldehyde in the cytosol. 4-[ (1R)-2-Amino-1-Hydroxyethyl]-1, 2-Benzenediol:Oxygen Oxidoreductase (Deaminating) (Flavin-Containing) (EC 1.4.3.4), encoded by MAOA or MAOB. PMID 15035803, 8920635, 9653080.
- H+ + NADH + 3,4-Dihydroxymandelaldehyde ⇌ NAD+ + 3,4-Dihydroxyphenylethyleneglycol in the cytosol. 3, 4-Dihydroxyphenylethyleneglycol:NAD+ Oxidoreductase (EC 1.1.1.1), encoded by ADH6 or ADH4 or (ADH1B and ADH1A) or ADH7 or (ADH1C and ADH1A) or ADH5 or ADHFE1 or (ADH1B and ADH1C). PMID 3466164.
- H2O + NAD+ + 3,4-Dihydroxymandelaldehyde → 2 H+ + NADH + 3,4-Dihydroxymandelate in the cytosol. 3, 4-Dihydroxymandelaldehyde:NAD+ Oxidoreductase (EC 1.2.1.5), encoded by ALDH3B1 or ALDH3A1 or ALDH1A3. PMID 10424772, 12616643.
- H2O + NADP+ + 3,4-Dihydroxymandelaldehyde ⇌ 2 H+ + NADPH + 3,4-Dihydroxymandelate in the cytosol. 3, 4-Dihydroxymandelaldehyde:NADP+ Oxidoreductase (EC 1.2.1.5), encoded by ALDH3B1 or ALDH3B2. PMID 10424772, 12616643.
- S-Adenosyl-L-Methionine + Norepinephrine → H+ + S-Adenosyl-L-Homocysteine + Adrenaline in the cytosol. Noradrenaline N-Methyltransferase (EC 2.1.1.28), encoded by PNMT.
- H2O + Oxygen + Adrenaline → Hydrogen Peroxide + 3,4-Dihydroxymandelaldehyde + Methylammonium in the cytosol. 4-[ (1R)-1-Hydroxy-2- (Methylamino)Ethyl]-1, 2-Benzenediol:Oxygen Oxidoreductase (Deaminating) (Flavin-Containing) (EC 1.4.3.4), encoded by MAOA or MAOB. PMID 15035803, 8920635, 9653080.
- H2O + Oxygen + Methylammonium → Hydrogen Peroxide + Ammonium + Formaldehyde in the cytosol. Methylamine Oxidase (EC 1.4.3.6), encoded by AOC3 or AOC1 or AOC2 or AOC2. PMID 11136547, 14715500, 9131641.
- NAD+ + Reduced Glutathione + Formaldehyde ⇌ H+ + NADH + S-Formylglutathionate in the cytosol. Formaldehyde Dehydrogenase (EC 1.2.1.1), encoded by ADH5. PMID 4436331, 8460164.
- H2O + S-Formylglutathionate → H+ + Formate + Reduced Glutathione in the cytosol. S-Formylglutathione Hydralase (EC 3.1.2.12), encoded by ESD. PMID 4436331, 8460164.
- Reduced Glutathione + L-Dopaquinone ⇌ 5-S-Glutathionyl-L-Dopa in the cytosol. Glutathione Transferase (EC 2.5.1.18), no gene assigned. PMID 10903891.
- Reduced Glutathione + Dopamine O-Quinone ⇌ 5-S-Glutathionyl-Dopamine in the cytosol. Glutathione Transferase (EC 2.5.1.18), no gene assigned. PMID 10903891, 9164836.
- Reduced Glutathione + 2,3-Dihydro-1H-Indole-5,6-Dione ⇌ 4-S-Glutathionyl-5,6-Dihydroxyindoline in the cytosol. 2, 3-Dihydro-1H-Indole-5, 6-Dione Glutathione Conjugation (EC 2.5.1.18), encoded by GSTM2. PMID 24548101.
- Dopamine + Formaldehyde ⇌ H2O + 6,7-Dihydroxy-1,2,3,4-Tetrahydroisoquinoline in the cytosol. RE2130 (EC 2.7.1.68), no gene assigned. PMID 8891913.
- S-Adenosyl-L-Methionine + Adrenaline → H+ + S-Adenosyl-L-Homocysteine + Metanephrine in the cytosol. S-Adenosyl-L-Methionine:Catechol O-Methyltransferase (EC 2.1.1.6), encoded by COMTD1. PMID 7897657. copied SAB's original NJ
- 3'-Phosphoadenylyl Sulfate + Norepinephrine → H+ + Adenosine 3,5-Bismonophosphate + Sulfate Derivative Of Norepinephrine in the cytosol. Norepinephrine Sulfotransferase (EC 2.8.2.1), encoded by SULT1A3 or SULT1A3 or SULT1A3. PMID 11535246, 15293241. RS/TV (6/14/05)
- S-Adenosyl-L-Methionine + Norepinephrine → H+ + S-Adenosyl-L-Homocysteine + L-Normetanephrine in the cytosol. S-Adenosyl-L-Methionine:Catechol O-Methyltransferase (EC 2.1.1.6), encoded by COMT or COMTD1 or COMT.
- H2O + Oxygen + L-Normetanephrine → Hydrogen Peroxide + Ammonium + 3-Methoxy-4-Hydroxyphenylglycolaldehyde in the cytosol. Monoamine Oxidase (L-Normetanephrine) (EC 1.4.3.4), encoded by MAOA or MAOB. PMID 15035803, 8920635, 9653080.
- H2O + NAD+ + 3-Methoxy-4-Hydroxyphenylglycolaldehyde → 2 H+ + NADH + 3-Methoxy-4-Hydroxymandelate in the cytosol. 3-Methoxy-4-Hydroxyphenylglycolaldehyde:NAD+ Oxidoreductase (EC 1.2.1.5), encoded by ALDH3B2 or ALDH1A3 or ALDH3B1 or ALDH3A1.
- H2O + NADP+ + 3-Methoxy-4-Hydroxyphenylglycolaldehyde ⇌ 2 H+ + NADPH + 3-Methoxy-4-Hydroxymandelate in the cytosol. 3-Methoxy-4-Hydroxyphenylglycolaldehyde:NADP+ Oxidoreductase (EC 1.2.1.5), encoded by ALDH3B2 or ALDH1A3 or ALDH3B1 or ALDH3A1.
- S-Adenosyl-L-Methionine + Dopamine → H+ + S-Adenosyl-L-Homocysteine + 3-Methoxytyramine in the cytosol. Dopamine:Amet O-Methyltransferase (EC 2.1.1.6), encoded by COMT or COMT. PMID 1847521.
- H2O + Oxygen + 3-Methoxytyramine → Hydrogen Peroxide + Ammonium + (4-Hydroxy-3-Methoxyphenyl)Acetaldehyde in the cytosol. 3-Methoxytyramine:Oxygen Oxidoreductase (Deaminating) (EC 1.4.3.4), encoded by MAOA or MAOB. PMID 10867119.
- 3-Methoxytyramine + Acetaldehyde ⇌ H2O + N-Methylsalsolinol in the cytosol. RE1925, no gene assigned. PMID 10556560, 8891913.
- 3'-Phosphoadenylyl Sulfate + Dopamine → H+ + Adenosine 3,5-Bismonophosphate + Dopamine 3-O-Sulfate in the cytosol. Dopamine Sulfotransferase (EC 2.8.2.1), encoded by SULT1A2 or SULT1A1 or SULT1A2 or SULT1A3 or SULT1A1 or SULT1A3 or SULT1A1 or SULT1A1 or SULT1A3 or SULT1A1. PMID 11535246, 15293241. RS/TV (6/14/2005)
- Dopamine + Acetaldehyde ⇌ H2O + (-)-Salsolinol in the cytosol. RE1918, no gene assigned. PMID 10556560, 8891913.
- S-Adenosyl-L-Methionine + (-)-Salsolinol → H+ + S-Adenosyl-L-Homocysteine + N-Methylsalsolinol in the cytosol. Catechol O-Methyltransferase (EC 2.1.1.6), no gene assigned. PMID 10556560, 8891913.
- Pyruvate + Dopamine ⇌ H2O + Salsolinol 1-Carboxylate in the cytosol. RE1919, no gene assigned. PMID 10556560, 8891914.
- Salsolinol 1-Carboxylate ⇌ 2 H+ + CO2 + 1,2-Dehydrosalsolinol in the cytosol. Aromatic-L-Amino-Acid Decarboxylase (EC 4.1.1.28), no gene assigned. PMID 10556560, 8891913.
- Hydrogen Peroxide + Dopamine → 2 H2O + Dopamine O-Quinone in the cytosol. Peroxidase (EC 1.11.1.7), encoded by TPO or PRDX6. PMID 9164836.
- Hydrogen Peroxide + Dopamine O-Quinone → H2O + 6-Hydroxydopamine-Quinone in the cytosol. Dopamine-O-Quinone Oxidase, no gene assigned. PMID 10563835. Spontaneous reaction. 6-hydroxydopamine, an oxidized dopamine derivative, can cause selective destruction of peripheral catecholaminergic nerve endings
- Dopamine O-Quinone → H+ + Leukoaminochrome in the cytosol. Dopamine O-Quinone Cyclization, no gene assigned. PMID 24548101. Spontaneous. SS fixed the mass and charge imbalance, by adding a proton to the product side.
- Oxygen + Leukoaminochrome → Hydrogen Peroxide + 2,3-Dihydro-1H-Indole-5,6-Dione in the cytosol. Leukoaminochrome Autoxidation, no gene assigned. PMID 22966478. Spontaneous. Autoxidation.
- H+ + NADPH + 2,3-Dihydro-1H-Indole-5,6-Dione → NADP+ + Leukoaminochrome in the cytosol. Dt-Diaphorase: NADP Quinone Oxireductase, encoded by NQO1. PMID 22966478. DT-diaphorase is present in DN, two electron reduction.
- H+ + NADH + 2,3-Dihydro-1H-Indole-5,6-Dione → NAD+ + Leukoaminochrome in the cytosol. Dt-Diaphorase: NAD Quinone Oxireductase, encoded by NQO1. PMID 22966478. DT-diaphorase is present in DN, two electron reduction.
- 2,3-Dihydro-1H-Indole-5,6-Dione ⇌ Dopaminochrome in the cytosol. 2, 3-Dihydro-1H-Indole-5, 6-Dione Tautomerization, no gene assigned. Spontaneous. Dopaminochrome undergoes rearrangement to 5,6-dihydroxyindole. K = 0.16 +/- 0.02 min-1 The influence of pH seems to be relevant for the rearrangement reaction. The accumula-
- Oxygen + 2 Dopaminochrome → 2 H2O + 2 Indole-5,6-Quinone in the cytosol. Tyrosinase: 5, 6-Dihydroxyindole Oxygen Oxidoreductase (EC 1.14.18.1), encoded by TYR. PMID 24548101.
- L-Cysteine + Dopamine O-Quinone → 5-S-Cysteinyldopamine in the cytosol. Dopamine-O-Quinone Cysteine Addition, no gene assigned. PMID 9952424. Spontaneous. DA quinone, which readily participates in nucleophilic addition reactions with sulf hydryl groups on free cysteine, glutathione, or cysteine found in protein.
- 3'-Phosphoadenylyl Sulfate + Dopamine → H+ + Adenosine 3,5-Bismonophosphate + Dopamine 4-O-Sulphate in the cytosol. Dopamine 4-O-Sulfotransferase (EC 2.8.2.1), encoded by SULT1A1 or SULT1A3 or SULT1A1 or SULT1A3 or SULT1A1 or SULT1A1 or SULT1A3 or SULT1A1. PMID 23683503. Dopamine and its metabolites can undergo O-sulfatation before excretion. O-sulfatation occur in both CNS and periphery. Sulfate formation is catalyzed by phenolsulfotransferases (PSTs). For dopamine the most suitable enzymes would be SULT1A1 and SULT1A3.
- Dopamine + Uridine-5'-Diphosphate-Glucuronate → H+ + Uridine Diphosphate + Dopamine-4-O-Glucuronide in the cytosol. Dopamine 4-O-Glucuronidation (EC 2.4.1.17), encoded by (CHPF and CHSY1) or CHSY3 or CSGALNACT2 or CSGALNACT1. PMID 19116261. Dopamine and its metabolites can undergo O-glucuronides before excretion. O-glucuronides occur in both CNS and periphery. Dopamine-4-O-glucuronide and Dopamine-3-O-glucuronide are formed in almost equal amounts. Glucuronidation is performed by ER-bound uridine diphosphoglucoronosyltransferases (UGTS)
- Dopamine + Uridine-5'-Diphosphate-Glucuronate → H+ + Uridine Diphosphate + Dopamine-3-O-Glucuronide in the cytosol. Dopamine 3-O-Glucuronidation (EC 2.4.1.17), encoded by (CHPF and CHSY1) or CHSY3 or CSGALNACT2 or CSGALNACT1. PMID 23683503. Dopamine and its metabolites can undergo O-glucuronides before excretion. O-glucuronides occur in both CNS and periphery. Dopamine-4-O-glucuronide and Dopamine-3-O-glucuronide are formed in almost equal amounts. Glucuronidation is performed by ER-bound uridine diphosphoglucoronosyltransferases (UGTS)
- Oxygen + 2 Dopamine → 2 H2O + 2 Dopamine O-Quinone in the cytosol. Tyrosinase: Dopamine Oxidation (EC 1.14.18.1), encoded by TYR. PMID 10563835. Two electron oxidation of dopamine by tyrosinase
- Oxygen + 2 L-Dopa → 2 H2O + 2 L-Dopaquinone in the cytosol. Tyrosine:Dopa Oxidase (Dopaquinone Producing 2) (EC 1.14.18.1), encoded by TYR. PMID 5294951.
- L-Dopaquinone ⇌ H+ + 2-Carboxy-2,3-Dihydro-5,6-Dihydroxyindole in the cytosol. Dopaquinone Isomerase 1 (EC 2.4.1.130), no gene assigned. PMID 5294951.
- Oxygen + 2 2-Carboxy-2,3-Dihydro-5,6-Dihydroxyindole → 2 H2O + 2 L-Dopachromate in the cytosol. L-Dopachrome Isomerase 1 (EC 1.14.18.1), encoded by TYR. PMID 5294951.
- L-Dopachromate ⇌ 5,6-Dihydroxyindole-2-Carboxylate in the cytosol. Dopachrome Tautomerase (EC 5.3.3.12), encoded by DCT. PMID 8148378. ISOMERASE SAB added EC and adjusted compounds for balance
- 5,6-Dihydroxyindole-2-Carboxylate → Melanin in the cytosol. Tyrosinase, encoded by TYRP1. PMID 9434945. SAB This reaction is probably supposed to be a polymerization, but the details are not known.
- Oxygen + 5,6-Dihydroxyindole-2-Carboxylate → Hydrogen Peroxide + 5,6-Indolequinone-2-Carboxylate in the cytosol. Tyrosinase (EC 1.14.18.1), no gene assigned. PMID 11171088.
- H+ + NADH + L-Dopachromate ⇌ NAD+ + 2-Carboxy-2,3-Dihydro-5,6-Dihydroxyindole in the cytosol. RE3198, no gene assigned. PMID 11744399.
- H+ + L-Dopachromate → CO2 + Dopaminochrome in the cytosol. L-Dopachrome Decarboxylation, no gene assigned. PMID 23683503. Spontaneous. SS fixed the mass and charge imbalance, by adding a proton to the product side.
- L-Cysteine + L-Dopaquinone ⇌ 5-S-Cysteinyldopa in the cytosol. RE1915C (EC 1.1.1.184), no gene assigned. PMID 8819121, 8931873.
- S-Adenosyl-L-Methionine + L-Dopa → H+ + S-Adenosyl-L-Homocysteine + 3-O-Methyldopa in the cytosol. Catechol O-Methyltransferase (EC 2.1.1.6), no gene assigned. PMID 12075857.
- 2-Oxoglutarate + 3-O-Methyldopa ⇌ L-Glutamate + Vanilpyruvic Acid in the cytosol. Formation of Vanilpyruvic Acid from Vanilalanine (EC 2.6.1.2), encoded by GPT or GPT2. Aromatic l-aminoacid decarboxylase (AADC) deficiency is a neurotransmitter defect leading to a combined deficiency of catecholamines and serotonin. Patients are usually detected in infancy due to developmental delay, hypotonia, and extrapyramidal movements. Diagnosis is based on an abnormal neurotransmitter metabolite profile in CSF and reduced AADC activity in plasma. An elevation of vanillactic acid (VLA) has been described as the only abnormality detected in organic acid analysis (OA) of urine. We report a patient who presented in the neonatal period with lethargy, hypotonia, metabolic acid
- 2-Oxoglutarate + L-Tyrosine ⇌ 3-(4-Hydroxyphenyl)Pyruvate + L-Glutamate in the cytosol. Tyrosine Transaminase (EC 2.6.1.5), encoded by GOT1 or TAT.
- Oxygen + 3-(4-Hydroxyphenyl)Pyruvate → CO2 + Homogentisate in the cytosol. 4-Hydroxyphenylpyruvate:Oxygen Oxidoreductase (EC 1.13.11.27), encoded by HPD.
- Oxygen + Homogentisate → H+ + 4-Maleylacetoacetate in the cytosol. Homogentisate:Oxygen 1, 2-Oxidoreductase (Decyclizing) (EC 1.13.11.5), encoded by HGD.
- 4-Maleylacetoacetate → 4-Fumarylacetoacetate in the cytosol. Maleylacetoacetate Isomerase (EC 5.2.1.2), encoded by GSTZ1 or GSTZ1 or GSTZ1. PMID 10373324.
- H2O + 4-Fumarylacetoacetate → H+ + Acetoacetate + Fumarate in the cytosol. Fumarylacetoacetase (EC 3.7.1.2), encoded by FAH.
- H+ + NADH + 4-Fumarylacetoacetate → NAD+ + Succinyl-Acetoacetate in the cytosol. Alternative Route for Formation of Succinylacetone, from Fumarylacetoacetate, no gene assigned. PMID 270706, 8790725, 12052898, 16448836, 7246125, 8776026. Succinylacetone (III, cf. Fig. 1) is not known to occur as an intermediate in any metabolic pathway. Two structurally related compounds, maleylacetoacetate (IV) and fumarylacetoacetate (V), occur as intermediates in the normal degradation of tyrosine. If these compounds were reduced in vivo, succinylacetoacetate (VI) would be formed. The accumulation of metabolites of maleylacetoacetate or fumarylacetoacetate would imply a low activity for one or both enzymes involved in the metabolism of these compounds-i.e., maleylacetoacetate isomerase (4-maleylacetoacetate cistrans-isomerase, EC 5.2.1.2) a
- H+ + Succinyl-Acetoacetate → CO2 + Succinylacetone in the cytosol. Alternative Route for Formation of Succinylacetone, from Succinyl-Acetoacetate, no gene assigned. PMID 270706, 8790725, 12052898, 16448836, 7246125, 8776026. one proton added to reactant side for mass and charge balancing. Succinylacetone and succinylacetoacetate presumably originate from maleylacetoacetate or fumarylacetoacetate, or both, and their accumulation indicates a block at the fumarylacetoacetase (EC 3.7.1.2) step in the degradation of tyrosine. We suggest that the severe liver and kidney damage in hereditary tyrosinemia may be due to the accumulation of these tyrosine metabolites and that the primary enzyme defect in hereditary tyrosinemia may be decreased activity of fumarylacetoacetase.
- H+ + NADH + 4-Maleylacetoacetate → NAD+ + Succinyl-Acetoacetate in the cytosol. Alternative Route for Formation of Succinylacetone, from Maleylacetoacetate, no gene assigned. PMID 270706, 8790725, 12052898, 16448836, 7246125, 8776026. Succinylacetone (III, cf. Fig. 1) is not known to occur as an intermediate in any metabolic pathway. Two structurally related compounds, maleylacetoacetate (IV) and fumarylacetoacetate (V), occur as intermediates in the normal degradation of tyrosine. If these compounds were reduced in vivo, succinylacetoacetate (VI) would be formed. The accumulation of metabolites of maleylacetoacetate or fumarylacetoacetate would imply a low activity for one or both enzymes involved in the metabolism of these compounds-i.e., maleylacetoacetate isomerase (4-maleylacetoacetate cistrans-isomerase, EC 5.2.1.2) a
- Oxygen + NADPH + Homogentisate → H2O + NADP+ + CO2 + Gentisate Aldehyde in the cytosol. HMR 4702 (EC 4.1.1.-), no gene assigned.
- H+ + NADH + Vanilpyruvic Acid ⇌ NAD+ + Vanil-Lactate in the cytosol. Formation of Vanil-Lactate, no gene assigned. Aromatic l-aminoacid decarboxylase (AADC) deficiency is a neurotransmitter defect leading to a combined deficiency of catecholamines and serotonin. Patients are usually detected in infancy due to developmental delay, hypotonia, and extrapyramidal movements. Diagnosis is based on an abnormal neurotransmitter metabolite profile in CSF and reduced AADC activity in plasma. An elevation of vanillactic acid (VLA) has been described as the only abnormality detected in organic acid analysis (OA) of urine. We report a patient who presented in the neonatal period with lethargy, hypotonia, metabolic acid
- H+ + L-Tyrosine → CO2 + Tyramine in the cytosol. L-Tyrosine Carboxy-Lyase (EC 4.1.1.28), encoded by DDC. PMID 6131938. SAB  KEGG also says EC 4.1.1.28
- 3'-Phosphoadenylyl Sulfate + Tyramine → H+ + Adenosine 3,5-Bismonophosphate + Tyramine O-Sulfate in the cytosol. Tyramine Sulfotransferase (EC 2.8.2.1), encoded by SULT1A3 or SULT1A3 or SULT1A1 or SULT1A1 or SULT1A1 or SULT1A3 or SULT1A1 or SULT1A1. PMID 11535246, 15293241. TV/RS (6/14/05)
- H2O + Oxygen + Tyramine → Hydrogen Peroxide + Ammonium + (4-Hydroxyphenyl)Acetaldehyde in the cytosol. Tyramine:Oxygen Oxidoreductase (Deaminating) (Flavin-Containing) (Cytosol) (EC 1.4.3.6), encoded by MAOA or MAOB. PMID 11336106, 14697899, 8255365. SAB also 1.4.3.4
- H2O + NADP+ + (4-Hydroxyphenyl)Acetaldehyde ⇌ 2 H+ + NADPH + 4-Hydroxyphenylacetate in the cytosol. 4-Hydroxyphenylacetaldehyde:NADP+ Oxidoreductase (EC 1.2.1.5), encoded by ALDH3B2 or ALDH1A3 or ALDH3B1 or ALDH3A1. PMID 3753983.
- Oxygen + H+ + NADPH + Tyramine → H2O + NADP+ + Dopamine in the cytosol. Formation of Dopamine, no gene assigned. PMID 23683503. Tyramine produces dopamine via alterantive dopamine biosynthesis pathway, via CYP2D catalysis
- Oxygen + 2 L-Tyrosine → 2 L-Dopa in the cytosol. Tyrosine:Dopa Oxidase (EC 1.14.18.1), encoded by TYR. PMID 5294951.
- 2-Oxoglutarate + L-Tyrosine ⇌ 3-(4-Hydroxyphenyl)Pyruvate + L-Glutamate in the mitochondrion. Tyrosine Transaminase, Mitochondrial (EC 2.6.1.5), encoded by TAT or GOT2. PMID 1973834.
- H2O + 3,5-Diiodo-L-Thyronine 4-O-Sulfate ⇌ H+ + Sulfate + 3,5-Diiodo-L-Thyronine in the cytosol. Steryl-Sulfatase (EC 3.1.6.2), no gene assigned. PMID 11861502, 2765556, 3988241, 7263841, 8767510.
- H2O + 3,3-Diiodo-L-Thyronine 4-O-Sulfate ⇌ H+ + Sulfate + 3,3-Diiodo-L-Thyronine in the cytosol. Steryl-Sulfatase (EC 3.1.6.2), no gene assigned. PMID 11861502, 2765556, 3988241, 7263841, 8767510.
- 3'-Phosphoadenylyl Sulfate + 3,3-Diiodo-L-Thyronine → H+ + Adenosine 3,5-Bismonophosphate + 3,3-Diiodo-L-Thyronine 4-O-Sulfate in the cytosol. RE0912 (EC 3.1.2.2), encoded by SULT4A1 or SULT1A3. PMID 10199779, 11397879, 12039030, 8767510, 9463486.
- H2O + 3-Monoiodo-L-Thyronine 4-O-Sulfate ⇌ H+ + Sulfate + 3-Monoiodo-L-Thyronine in the cytosol. Steryl-Sulfatase (EC 3.1.6.2), no gene assigned. PMID 11861502, 2765556, 3988241, 7263841, 8767510.
- Oxygen + H+ + NADPH + 2-Phenylethanaminium → H2O + NADP+ + Tyramine in the cytosol. Formation of Tyraminium, no gene assigned. PMID 23683503. Phenylethylamine produces tyramine via alterantive dopamine biosysnthesis pathway
- Acetyl Coenzyme A + L-Tyrosine → H+ + CoA + N-Acetyl-Tyrosine in the mitochondrion. Acetylation of Tyrosine (EC 2.3.1.1), no gene assigned. PMID 7705801, 2507878, 11005799. N-acetyl-tyrosine is a urinary biomarker for IEMs
- Acetyl Coenzyme A + 3-O-Methyldopa → H+ + CoA + N-Acetylvanilalanine in the mitochondrion. Acetylation of 3-Methoxy-Tyrosine, no gene assigned. Aromatic l-aminoacid decarboxylase (AADC) deficiency is a neurotransmitter defect leading to a combined deficiency of catecholamines and serotonin. Patients are usually detected in infancy due to developmental delay, hypotonia, and extrapyramidal movements. Diagnosis is based on an abnormal neurotransmitter metabolite profile in CSF and reduced AADC activity in plasma. An elevation of vanillactic acid (VLA) has been described as the only abnormality detected in organic acid analysis (OA) of urine. We report a patient who presented in the neonatal period with lethargy, hypotonia, metabolic acid
- H2O + 5-S-Glutathionyl-L-Dopa ⇌ L-Glutamate + 5-S-Cysteinylglycine Dopa in the extracellular space. Gamma-Glutamyltransferase (EC 2.3.2.2), encoded by GGT5. PMID 9195564. This reaction is catalyzed by gamma-glutamyl transpeptidase and N-acetyltransferase.
- H2O + 5-S-Cysteinylglycine Dopa → Glycine + 5-S-Cysteinyldopa in the extracellular space. Cysteinylglycine Dipeptidase, no gene assigned. PMID 9195564. No evidence, from the papers it says that it is the n-acetylransferase catalysing this reaction, but it is not possible. The dipeptidase is a high probable choice.
- 3-Iodo-L-Tyrosine + Iodine → H+ + Iodide + 3,5-Diiodo-L-Tyrosine in the cytosol. Iodide:Hydrogen-Peroxide Oxidoreductase 2 (EC 1.11.1.8), encoded by TPO or TPO or TPO or TPO or TPO. PMID 2997169. SAB H + I instead of HI
- Hydrogen Peroxide + 3-Iodo-L-Tyrosine + 3,5-Diiodo-L-Tyrosine → 2 H2O + 2-Aminoacrylic Acid + 3,3,5-Triiodo-L-Thyronine in the cytosol. Iodide:Hydrogen-Peroxide Oxidoreductase 3 (EC 1.11.1.8), encoded by TPO or TPO or TPO or TPO or TPO. PMID 2997169, 3153466, 3475693.
- 3'-Phosphoadenylyl Sulfate + 3,3,5-Triiodo-L-Thyronine → H+ + Adenosine 3,5-Bismonophosphate + Triiodothyronine Sulfate in the cytosol. Triiodothyronine Sulfotransferase (EC 2.8.2.1), encoded by SULT1A1 or SULT1A1 or SULT1A1 or SULT1A1 or SULT1A1 or SULT1A3. PMID 11535246, 15293241. RS/TV (6/14/05)
- Hydrogen Peroxide + 2 3,5-Diiodo-L-Tyrosine → 2 H2O + 2-Aminoacrylic Acid + L-Thyroxine in the cytosol. Iodide:Hydrogen-Peroxide Oxidoreductase 4 (EC 1.11.1.8), encoded by TPO or TPO or TPO or TPO or TPO. PMID 2997169, 3153466, 3475693.
- Hydrogen Peroxide + 2 H+ + 2 Iodide → 2 H2O + Iodine in the cytosol. Thyroid Peroxidase (EC 1.11.1.7), encoded by TPO or TPO or TPO or TPO or TPO. PMID 3153466, 3475693.
- Iodine + L-Tyrosine → H+ + Iodide + 3-Iodo-L-Tyrosine in the cytosol. Iodide:Hydrogen-Peroxide Oxidoreductase (EC 1.11.1.8), encoded by TPO or TPO or TPO or TPO or TPO. PMID 2997169, 3153466, 3475693. SAB different because now HI = H + I due to pKa of -10